AGORA2 Staphylococcus aureus M0329: Nucleotide salvage pathway
Organism: Staphylococcus aureus M0329
4 reactions and 4 genes.

reaction | equation | compartment | EC | gene rule | PMID
Adenine Phosphoribosyltransferase | Adenine + 5-Phospho-alpha-D-ribose 1-diphosphate → AMP + Diphosphate | cytosol | 2.4.2.7, 2.4.2.8 | SYI_RS12475 | -
Guanine Phosphoribosyltransferase | Guanine + 5-Phospho-alpha-D-ribose 1-diphosphate → GMP + Diphosphate | cytosol | 2.4.2.22, 2.4.2.7, 2.4.2.8 | SYI_RS06695 | -
Hypoxanthine Phosphoribosyltransferase (Hypoxanthine) | Hypoxanthine + 5-Phospho-alpha-D-ribose 1-diphosphate → IMP + Diphosphate | cytosol | 2.4.2.8 | SYI_RS06695 | -
uracil phosphoribosyltransferase | 5-Phospho-alpha-D-ribose 1-diphosphate + uracil → Diphosphate + UMP | cytosol | 2.4.2.9 | SYI_RS10340 and (SYI_RS10340 or SYI_RS14860) | -

Genes: SYI_RS12475, SYI_RS06695, SYI_RS10340, SYI_RS14860